# Homologous recombination - Listeria monocytogenes serotype 4b LL195
KEGG pathway lmog03440
Organism: Listeria monocytogenes serotype 4b LL195 (Prokaryotes > Bacteria > Bacilli > Listeria)
Projected from a reference pathway through KEGG orthologs, so not all of it need apply to this organism.
Class: Genetic Information Processing > Replication and repair

## Genes
pnp (BN389_13550): Polyribonucleotide nucleotidyltransferase [K00962; EC 2.7.7.8]
dnaC (BN389_00640): Replicative DNA helicase [K02314; EC 5.6.2.3]
dnaG (BN389_14810): DNA primase [K02316; EC 2.7.7.101]
polA (BN389_15900): DNA polymerase I [K02335; EC 2.7.7.7]
dnaE (BN389_15990): DNA polymerase III subunit alpha [K02337; EC 2.7.7.7]
dnaN (BN389_00020): DNA polymerase III subunit beta [K02338; EC 2.7.7.7]
yqeN (BN389_15060): Uncharacterized protein yqeN [K02340; EC 2.7.7.7]
holB (BN389_01790): DNA polymerase III subunit delta' [K02341; EC 2.7.7.7]
dnaX (BN389_26730): DNA polymerase III subunit gamma/tau [K02343; EC 2.7.7.7]
ssb1 (BN389_00550): Single-stranded DNA-binding protein 1 [K03111]
ssb (BN389_24860): Single-stranded DNA-binding protein [K03111]
topB (BN389_27320): DNA topoisomerase 3 [K03169; EC 5.6.2.1]
dnaB (BN389_15860): replication initiation and membrane attachment protein [K03346]
sbcC (BN389_16690): Nuclease sbcCD subunit C [K03546]
sbcD (BN389_16700): Nuclease sbcCD subunit D [K03547]
ruvA (BN389_15580): Holliday junction ATP-dependent DNA helicase RuvA [K03550]
ruvB (BN389_15570): Holliday junction ATP-dependent DNA helicase RuvB [K03551; EC 5.6.2.4]
recA (BN389_14240): Protein RecA [K03553]
recX (BN389_17210): Regulatory protein RecX [K03565]
BN389_15340: Putative helicase, RecD/TraA family [K03581; EC 3.1.11.5]
recO (BN389_14860): DNA repair protein RecO [K03584]
recF (BN389_00050): DNA replication and repair protein RecF [K03629]
recN (BN389_13920): DNA repair protein recN [K03631]
recS (BN389_19670): Probable ATP-dependent DNA helicase recS [K03654; EC 5.6.2.4]
recQ (BN389_27330): Probable ATP-dependent DNA helicase recQ [K03654; EC 5.6.2.4]
recG (BN389_18370): ATP-dependent DNA helicase recG [K03655; EC 5.6.2.4]
pcrA (BN389_17860): ATP-dependent DNA helicase pcrA [K03657; EC 5.6.2.4]
recU (BN389_19160): Holliday junction resolvase recU [K03700]
polC (BN389_13440): DNA polymerase III polC-type [K03763; EC 2.7.7.7]
priA (BN389_18490): Primosomal protein N' [K04066; EC 5.6.2.4]
recR (BN389_26710): Recombination protein RecR [K06187]
recJ (BN389_15500): Single-stranded-DNA-specific exonuclease recJ [K07462; EC 3.1.-.-]
dnaI (BN389_15850): primosomal protein DnaI [K11144]
addA (BN389_22970): ATP-dependent helicase/nuclease subunit A [K16898; EC 5.6.2.4, 3.1.-.-]
addB (BN389_22980): ATP-dependent helicase/deoxyribonuclease subunit B [K16899; EC 5.6.2.4, 3.1.-.-]
